Cardiolipin Biosynthesis CL(a-13:0/i-19:0/a-21:0/a-17:0)[rac] (SMP0467470)

Organism: Homo sapiens
Category: Metabolite Pathway / Metabolic

Description:
Cardiolipin (CL) is an important component of the inner mitochondrial membrane where it constitutes about 20% of the total lipid composition. It is essential for the optimal function of numerous enzymes that are involved in mitochondrial energy metabolism (Wikipedia). Cardiolipin biosynthesis occurs mainly in the mitochondria, but there also exists an alternative synthesis route for CDP-diacylglycerol that takes place in the endoplasmic reticulum. This second route may supplement this pathway. All membrane-localized enzymes are coloured dark green in the image. First, dihydroxyacetone phosphate (or glycerone phosphate) from glycolysis is used by the cytosolic enzyme glycerol-3-phosphate dehydrogenase [NAD(+)] to synthesize sn-glycerol 3-phosphate. Second, the mitochondrial outer membrane enzyme glycerol-3-phosphate acyltransferase esterifies an acyl-group to the sn-1 position of sn-glycerol 3-phosphate to form 1-acyl-sn-glycerol 3-phosphate (lysophosphatidic acid or LPA). Third, the enzyme 1-acyl-sn-glycerol-3-phosphate acyltransferase converts LPA into phosphatidic acid (PA or 1,2-diacyl-sn-glycerol 3-phosphate) by esterifying an acyl-group to the sn-2 position of the glycerol backbone. PA is then transferred to the inner mitochondrial membrane to continue cardiolipin synthesis. Fourth, magnesium-dependent phosphatidate cytidylyltransferase catalyzes the conversion of PA into CDP-diacylglycerol. Fifth, CDP-diacylglycerol--glycerol-3-phosphate 3-phosphatidyltransferase synthesizes phosphatidylglycerophosphate (PGP). Sixth, phosphatidylglycerophosphatase and protein-tyrosine phosphatase dephosphorylates PGP to form phosphatidylglycerol (PG). Last, cardiolipin synthase catalyzes the synthesis of cardiolipin by transferring a phosphatidyl group from a second CDP-diacylglycerol to PG. It requires a divalent metal cation cofactor.

References:
PMID 16678169, PMID 21173190, PMID 22409430, PMID 18238778, PMID 16460752, PMID 24549054, PMID 7772607, PMID 14702039, PMID 17974005